Glycolysis / Gluconeogenesis in Salmonella schwarzengrund (strain CVM19633)
Subsystem of Path2Models BMID000000141821, a genome-scale metabolic model of Salmonella schwarzengrund (strain CVM19633). It holds 47 reactions and 86 genes.
The model assigns no subsystems; reactions are grouped by the KEGG pathway of their KEGG reaction, so a group may be only a fragment of its pathway. Arrows are two-way because the pipeline did not curate directions.

1. D-fructose-1,6-bisphosphate D-glyceraldehyde-3-phosphate-lyase (glycerone-phosphate-forming), EC 4.1.2.13
   D-fructofuranose 1,6-bisphosphate(4-) <-> D-glyceraldehyde 3-phosphate + glycerone phosphate  (intracellular)
   Genes: SeSA_A3241 or MetaCyc_GH9O_692_MONOMER or MetaCyc_GH9O_880_MONOMER or MetaCyc_GH9O_3619_MONOMER or MetaCyc_GH9O_3816_MONOMER or MetaCyc_GH9O_4688_MONOMER or MetaCyc_GH9O_4971_MONOMER or MetaCyc_GH9O_5042_MONOMER

2. D-glyceraldehyde-3-phosphate:NAD+ oxidoreductase (phosphorylating), EC 1.2.1.12, 1.2.1.13, 1.2.1.59
   H(+) + NADH(2-) + 3-phosphonato-D-glyceroyl phosphate(4-) <-> D-glyceraldehyde 3-phosphate + NAD(+) + phosphate  (intracellular)
   Genes: SeSA_A1384 or SeSA_A2179 or MetaCyc_GH9O_3818_MONOMER

3. D-glyceraldehyde-3-phosphate aldose-ketose-isomerase, EC 5.3.1.1
   glycerone phosphate <-> D-glyceraldehyde 3-phosphate  (intracellular)
   Genes: SeSA_A4297 or MetaCyc_GH9O_5045_MONOMER

4. D-glyceraldehyde-3-phosphate:NADP+ oxidoreductase (phosphorylating), EC 1.2.1.13, 1.2.1.59
   H(+) + 3-phosphonato-D-glyceroyl phosphate(4-) + NADPH <-> NADP(+) + D-glyceraldehyde 3-phosphate + phosphate  (intracellular)
   Genes: SeSA_A1384 or SeSA_A2179

5. Ethanol:NADP+ oxidoreductase, EC 1.1.1.1, 1.1.1.184, 1.1.1.191, 1.1.1.2, 1.1.1.21, 1.1.1.215, 1.1.1.263, 1.1.1.265, 1.1.1.283, 1.1.1.71, 1.1.1.72, 1.1.1.79, 1.1.1.91
   H(+) + NADPH + acetaldehyde <-> ethanol + NADP(+)  (intracellular)
   Genes: SeSA_A1683 or SeSA_A1746 or SeSA_A1882 or SeSA_A2695 or SeSA_A3881

6. ethanol:NAD+ oxidoreductase, EC 1.1.1.1, 1.1.1.6, 1.1.1.71, 1.1.1.78
   H(+) + NADH(2-) + acetaldehyde <-> ethanol + NAD(+)  (intracellular)
   Genes: SeSA_A1683 or SeSA_A1746 or SeSA_A1882 or SeSA_A3881 or SeSA_A2695 or MetaCyc_GH9O_1491_MONOMER or MetaCyc_GH9O_1728_MONOMER or MetaCyc_GH9O_2684_MONOMER

7. ethanol:cytochrome c oxidoreductase, EC 1.1.2.8
   2 H(+) + 2 ferrocytochrome c + acetaldehyde <-> 2 ferricytochrome c + ethanol  (intracellular)
   Genes: SeSA_A1683 or SeSA_A1746 or SeSA_A1882 or SeSA_A2695 or SeSA_A3881

8. ethanol:cytochrome c oxidoreductase, EC 1.1.2.7
   2 H(+) + 2 a reduced cytochrome cL + acetaldehyde <-> ethanol + 2 Cytochrome cL  (intracellular)
   Genes: SeSA_A1683 or SeSA_A1746 or SeSA_A1882 or SeSA_A2695 or SeSA_A3881

9. enzyme N6-(dihydrolipoyl)lysine:NAD+ oxidoreductase, EC 1.8.1.4
   H(+) + NADH(2-) + Enzyme N6-(lipoyl)lysine <-> dihydrolipoylprotein + NAD(+)  (intracellular)
   Genes: SeSA_A0173 or SeSA_A0892 or SeSA_A0893 or SeSA_A0171 or SeSA_A0172

10. acetyl-CoA:enzyme N6-(dihydrolipoyl)lysine S-acetyltransferase, EC 2.3.1.12
   dihydrolipoylprotein + acetyl-CoA(4-) <-> CoA + [Dihydrolipoyllysine-residue acetyltransferase] S-acetyldihydrolipoyllysine  (intracellular)
   Genes: SeSA_A0172 or SeSA_A0171 or SeSA_A0173

11. R03270, EC 1.2.4.1
   H(+) + [Dihydrolipoyllysine-residue acetyltransferase] S-acetyldihydrolipoyllysine + Thiamine diphosphate <-> 2-Hydroxyethyl-ThPP + Enzyme N6-(lipoyl)lysine  (intracellular)
   Genes: SeSA_A0171 or SeSA_A0172 or SeSA_A0173

12. pyruvate:thiamin diphosphate acetaldehydetransferase (decarboxylating), EC 1.2.4.1, 2.2.1.6, 4.1.1.1
   H(+) + H(+) + pyruvate + Thiamine diphosphate <-> CO(2) + 2-Hydroxyethyl-ThPP  (intracellular)
   Genes: SeSA_A0171 or SeSA_A0132 or SeSA_A0133 or SeSA_A4005 or SeSA_A4006 or SeSA_A4111 or SeSA_A4112 or SeSA_A0172 or SeSA_A0173 or MetaCyc_GH9O_188_MONOMER or MetaCyc_GH9O_2586_MONOMER

13. ATP:oxaloacetate carboxy-lyase (transphosphorylating;phosphoenolpyruvate-forming), EC 4.1.1.49
   CO(2) + ADP + phosphoenolpyruvate <-> ATP + oxaloacetate  (intracellular)
   Genes: SeSA_A3698 or SeSA_A4329 or MetaCyc_GH9O_4345_MONOMER or MetaCyc_GH9O_5094_MONOMER

14. GTP:oxaloacetate carboxy-lyase (adding GTP;phosphoenolpyruvate-forming), EC 4.1.1.32
   H(+) + oxaloacetate + GTP <-> CO(2) + GDP(2-) + phosphoenolpyruvate  (intracellular)
   Genes: SeSA_A3698 or SeSA_A4329 or MetaCyc_GH9O_4345_MONOMER or MetaCyc_GH9O_5094_MONOMER

15. pyruvate:ferredoxin 2-oxidoreductase (CoA-acetylating), EC 1.2.7.-, 1.2.7.1
   H(+) + CO(2) + reduced ferredoxin + acetyl-CoA(4-) <-> CoA + oxidized ferredoxin + pyruvate  (intracellular)
   Genes: SeSA_A0171 or SeSA_A0172 or SeSA_A0173 or SeSA_A0994 or SeSA_A1086 or SeSA_A3432 or SeSA_A1770

16. ATP:pyruvate 2-O-phosphotransferase, EC 2.7.1.40
   pyruvate + ATP <-> H(+) + ADP + phosphoenolpyruvate  (intracellular)
   Genes: SeSA_A1475 or SeSA_A2042 or SeSA_A2765 or SeSA_A1445 or MetaCyc_GH9O_1276_MONOMER or MetaCyc_GH9O_1948_MONOMER

17. 2-phospho-D-glycerate hydro-lyase (phosphoenolpyruvate-forming), EC 4.2.1.11
   H2O + phosphoenolpyruvate <-> 2-phospho-D-glycerate  (intracellular)
   Genes: SeSA_A3110 or MetaCyc_GH9O_3656_MONOMER

18. 2-Phospho-D-glycerate 2,3-phosphomutase, EC 5.4.2.1, 5.4.2.4
   3-phospho-D-glycerate <-> 2-phospho-D-glycerate  (intracellular)
   Genes: SeSA_A0922 or SeSA_A3903 or SeSA_A4836 or MetaCyc_GH9O_2747_MONOMER or MetaCyc_GH9O_4590_MONOMER or MetaCyc_GH9O_5752_MONOMER

19. ITP:oxaloacetate carboxy-lyase (adding ITP; phosphoenolpyruvate-forming), EC 4.1.1.32, 4.1.1.49
   H(+) + CO(2) + phosphoenolpyruvate + IDP <-> ITP(3-) + oxaloacetate  (intracellular)
   Genes: SeSA_A3698 or SeSA_A4329

20. (S)-Lactate:NAD+ oxidoreductase, EC 1.1.1.27
   H(+) + NADH(2-) + pyruvate <-> (S)-lactate + NAD(+)  (intracellular)
   Genes: SeSA_A3895 or MetaCyc_GH9O_4579_MONOMER

21. Acetaldehyde:NAD+ oxidoreductase, EC 1.17.1.4, 1.2.1.18, 1.2.1.19, 1.2.1.21, 1.2.1.22, 1.2.1.24, 1.2.1.28, 1.2.1.3, 1.2.1.31, 1.2.1.32, 1.2.1.36, 1.2.1.39, 1.2.1.41, 1.2.1.46, 1.2.1.47, 1.2.1.48, 1.2.1.5, 1.2.1.69, 1.2.1.8, 1.5.1.12
   H2O + acetaldehyde + NAD(+) <-> 2 H(+) + NADH(2-) + acetate  (intracellular)

22. Acetate:CoA ligase (AMP-forming), EC 6.2.1.1
   diphosphate(3-) + AMP + acetyl-CoA(4-) <-> CoA + acetate + ATP  (intracellular)
   Genes: SeSA_A4528 or MetaCyc_GH9O_5259_MONOMER

23. Acetate:CoA ligase (ADP-forming), EC 6.2.1.13
   CoA + acetate + ATP <-> acetyl-CoA(4-) + ADP + phosphate  (intracellular)
   Genes: SeSA_A4528 or MetaCyc_GH9O_5259_MONOMER

24. ATP:D-fructose-6-phosphate 1-phosphotransferase, EC 2.7.1.11
   H(+) + D-fructofuranose 1,6-bisphosphate(4-) + ADP <-> ATP + beta-D-fructofuranose 6-phosphate(2-)  (intracellular)
   Genes: SeSA_A1423 or SeSA_A4279 or SeSA_A4301 or SeSA_A4684 or MetaCyc_GH9O_2011_MONOMER or MetaCyc_GH9O_5024_MONOMER

25. D-Fructose-1,6-bisphosphate 1-phosphohydrolase, EC 3.1.3.11
   H2O + D-fructofuranose 1,6-bisphosphate(4-) <-> beta-D-fructofuranose 6-phosphate(2-) + phosphate  (intracellular)
   Genes: SeSA_A4301 or SeSA_A4684 or SeSA_A1423 or SeSA_A4279 or MetaCyc_GH9O_5050_MONOMER or MetaCyc_GH9O_5545_MONOMER

26. alpha-D-Glucose 6-phosphate ketol-isomerase, EC 5.3.1.9
   beta-D-fructofuranose 6-phosphate(2-) <-> alpha-D-glucose 6-phosphate(2-)  (intracellular)
   Genes: SeSA_A4412 or MetaCyc_GH9O_5189_MONOMER

27. Protein-N(pai)-phosphohistidine:sugar N(pai)-phosphotransferase, EC 2.7.1.69
   2 H(+) + alpha-D-glucose 6-phosphate(2-) + Protein histidine <-> D-glucopyranose + Protein N(pi)-phospho-L-histidine  (intracellular)
   Genes: SeSA_A1279 or SeSA_A1563 or SeSA_A2669

28. Protein-N(pai)-phosphohistidine:sugar N(pai)-phosphotransferase, EC 2.7.1.69
   2 H(+) + arbutin 6-phosphate + Protein histidine <-> hydroquinone O-beta-D-glucopyranoside + Protein N(pi)-phospho-L-histidine  (intracellular)
   Genes: SeSA_A2669

29. Protein-N(pai)-phosphohistidine:sugar N(pai)-phosphotransferase, EC 2.7.1.69
   2 H(+) + salicin-6-phosphate + Protein histidine <-> salicin + Protein N(pi)-phospho-L-histidine  (intracellular)
   Genes: SeSA_A2669

30. alpha-D-Glucose 1-phosphate 1,6-phosphomutase, EC 5.4.2.10, 5.4.2.2, 5.4.2.5, 5.4.2.6, 5.4.2.8
   alpha-D-glucose 6-phosphate(2-) <-> alpha-D-glucose 1-phosphate(2-)  (intracellular)
   Genes: SeSA_A0855 or MetaCyc_GH9O_2836_MONOMER

31. alpha-D-glucose-1-phosphate phosphohydrolase, EC 3.1.3.10
   H2O + alpha-D-glucose 1-phosphate(2-) <-> phosphate + alpha-D-glucose  (intracellular)
   Genes: SeSA_A1181

32. D-glucose 1-epimerase, EC 5.1.3.3
   beta-D-glucose <-> alpha-D-glucose  (intracellular)
   Genes: SeSA_A0923 or MetaCyc_GH9O_2745_MONOMER

33. ATP:alpha-D-glucose 6-phosphotransferase, EC 2.7.1.1, 2.7.1.2
   H(+) + alpha-D-glucose 6-phosphate(2-) + ADP <-> ATP + alpha-D-glucose  (intracellular)
   Genes: SeSA_A2636

34. alpha-D-Glucose 6-phosphate phosphohydrolase, EC 3.1.3.9
   H2O + alpha-D-glucose 6-phosphate(2-) <-> phosphate + alpha-D-glucose  (intracellular)
   Genes: SeSA_A2636

35. Polyphosphate:D-glucose 6-phosphotransferase, EC 2.7.1.63
   an oligophosphate + alpha-D-glucose <-> an oligophosphate + alpha-D-glucose 6-phosphate(2-)  (intracellular)
   Genes: SeSA_A2636

36. Polyphosphate:D-glucose 6-phosphotransferase, EC 2.7.1.63
   beta-D-glucose + an oligophosphate <-> an oligophosphate + beta-D-glucose 6-phosphate(2-)  (intracellular)
   Genes: SeSA_A2636

37. D-glucose-6-phosphate aldose-ketose-isomerase, EC 5.3.1.9
   beta-D-fructofuranose 6-phosphate(2-) <-> beta-D-glucose 6-phosphate(2-)  (intracellular)
   Genes: SeSA_A4412 or MetaCyc_GH9O_5189_MONOMER

38. ATP:beta-D-glucose 6-phosphotransferase, EC 2.7.1.1, 2.7.1.2
   H(+) + beta-D-glucose 6-phosphate(2-) + ADP <-> beta-D-glucose + ATP  (intracellular)
   Genes: SeSA_A2636 or MetaCyc_GH9O_555_MONOMER

39. ADP:D-glucose 6-phosphotransferase, EC 2.7.1.147
   H(+) + AMP + beta-D-glucose 6-phosphate(2-) <-> beta-D-glucose + ADP  (intracellular)
   Genes: SeSA_A2636

40. alpha-D-Glucose 6-phosphate ketol-isomerase, EC 5.1.3.15, 5.3.1.9
   alpha-D-glucose 6-phosphate(2-) <-> beta-D-glucose 6-phosphate(2-)  (intracellular)
   Genes: SeSA_A4412 or SeSA_A1383

41. Arbutin 6-phosphate glucohydrolase, EC 3.2.1.86
   H2O + arbutin 6-phosphate <-> hydroquinone + beta-D-glucose 6-phosphate(2-)  (intracellular)
   Genes: SeSA_A1413 or SeSA_A3220 or SeSA_A3983

42. Salicin 6-phosphate glucohydrolase, EC 3.2.1.86
   H2O + salicin-6-phosphate <-> salicyl alcohol + beta-D-glucose 6-phosphate(2-)  (intracellular)
   Genes: SeSA_A1413 or SeSA_A3220 or SeSA_A3983

43. ADP:D-glucose 6-phosphotransferase, EC 2.7.1.147
   H(+) + AMP + alpha-D-glucose 6-phosphate(2-) <-> ADP + alpha-D-glucose  (intracellular)
   Genes: SeSA_A2636

44. D-Glucose-1-phosphate:D-glucose-1-phosphate 6-phosphotransferase, EC 2.7.1.41
   alpha-D-glucose 1,6-bisphosphate(4-) + alpha-D-glucose <-> 2 alpha-D-glucose 1-phosphate(2-)  (intracellular)
   Genes: SeSA_A1181

45. ADP:D-fructose-6-phosphate 1-phosphotransferase, EC 2.7.1.146
   H(+) + AMP + D-fructofuranose 1,6-bisphosphate(4-) <-> ADP + beta-D-fructofuranose 6-phosphate(2-)  (intracellular)
   Genes: SeSA_A1423 or SeSA_A4279 or SeSA_A4301 or SeSA_A4684

46. 3-phospho-D-glycerate 1,2-phosphomutase, EC 5.4.2.1, 5.4.2.4
   H(+) + 2,3-bisphosphonato-D-glycerate(5-) <-> 3-phosphonato-D-glyceroyl phosphate(4-)  (intracellular)
   Genes: MetaCyc_GH9O_2747_MONOMER or MetaCyc_GH9O_4590_MONOMER

47. ATP:3-phospho-D-glycerate 1-phosphotransferase, EC 2.7.2.3
   3-phosphonato-D-glyceroyl phosphate(4-) + ADP <-> 3-phospho-D-glycerate + ATP  (intracellular)
   Genes: SeSA_A3242 or MetaCyc_GH9O_3817_MONOMER

Genes: SeSA_A3241, MetaCyc_GH9O_692_MONOMER, MetaCyc_GH9O_880_MONOMER, MetaCyc_GH9O_3619_MONOMER, MetaCyc_GH9O_3816_MONOMER, MetaCyc_GH9O_4688_MONOMER, MetaCyc_GH9O_4971_MONOMER, MetaCyc_GH9O_5042_MONOMER, SeSA_A1683, SeSA_A1746, SeSA_A1882, SeSA_A3881, SeSA_A2695, MetaCyc_GH9O_1491_MONOMER, MetaCyc_GH9O_1728_MONOMER, MetaCyc_GH9O_2684_MONOMER, SeSA_A0171, SeSA_A0132, SeSA_A0133, SeSA_A4005, SeSA_A4006, SeSA_A4111, SeSA_A4112, SeSA_A0172, SeSA_A0173, MetaCyc_GH9O_188_MONOMER, MetaCyc_GH9O_2586_MONOMER, SeSA_A1475, SeSA_A2042, SeSA_A2765, SeSA_A1445, MetaCyc_GH9O_1276_MONOMER, MetaCyc_GH9O_1948_MONOMER, SeSA_A3110, MetaCyc_GH9O_3656_MONOMER, SeSA_A0922, SeSA_A3903, SeSA_A4836, MetaCyc_GH9O_2747_MONOMER, MetaCyc_GH9O_4590_MONOMER, MetaCyc_GH9O_5752_MONOMER, SeSA_A1384, SeSA_A2179, MetaCyc_GH9O_3818_MONOMER, SeSA_A4297, MetaCyc_GH9O_5045_MONOMER, SeSA_A1423, SeSA_A4279, SeSA_A4301, SeSA_A4684, MetaCyc_GH9O_2011_MONOMER, MetaCyc_GH9O_5024_MONOMER, MetaCyc_GH9O_5050_MONOMER, MetaCyc_GH9O_5545_MONOMER, SeSA_A1279, SeSA_A1563, SeSA_A2669, SeSA_A4412, MetaCyc_GH9O_5189_MONOMER, SeSA_A0855, MetaCyc_GH9O_2836_MONOMER, SeSA_A2636, MetaCyc_GH9O_555_MONOMER, SeSA_A1383, SeSA_A0923, MetaCyc_GH9O_2745_MONOMER, SeSA_A1181, SeSA_A0892, SeSA_A0893, SeSA_A3242, MetaCyc_GH9O_3817_MONOMER, SeSA_A1413, SeSA_A3220, SeSA_A3983, SeSA_A3698, SeSA_A4329, MetaCyc_GH9O_4345_MONOMER, MetaCyc_GH9O_5094_MONOMER, SeSA_A4528, MetaCyc_GH9O_5259_MONOMER, SeSA_A3895, MetaCyc_GH9O_4579_MONOMER, SeSA_A0994, SeSA_A1086, SeSA_A3432, SeSA_A1770